Butanoate metabolism in an organism or community that the file does not name
Subsystem of AAA044N04 (celawson87/reverseEcology), a genome-scale metabolic model of an organism or community that the file does not name. It holds 3 reactions and 3 genes.
The model file names no subsystems; reactions are grouped by the subsystem or pathway that their identifiers have in BiGG, VMH, KEGG or MetaCyc, so a group may be only a fragment of its pathway.

reaction | equation | compartment | EC | gene rule | PMID
Acetoacetate:CoA ligase (AMP-forming) | ATP + CoA + H+ + Acetoacetate => PPi + AMP + Acetoacetyl-CoA | cytosol | 6.2.1.16 | AAA044N04_CDS_1662 and unknown gene | -
R Butane 2 3 diol NAD oxidoreductase | NAD + BDOH <=> NADH + H+ + ACTN | cytosol | 1.1.1.4 | AAA044N04_CDS_2543 | -
Butanoyl-CoA:acetate CoA-transferase | Acetate + Butyryl-CoA <=> Acetyl-CoA + Butyrate | cytosol | 2.8.3.8 | AAA044N04_CDS_1374 and AAA044N04_CDS_1374 | -

Genes: AAA044N04_CDS_1662, AAA044N04_CDS_2543, AAA044N04_CDS_1374